One subsystem of AGORA2 Rothia mucilaginosa ATCC 25296, a genome-scale metabolic model of Rothia mucilaginosa ATCC 25296, version 2.01: 4 reactions and 6 genes.

1. Retinol Dehydrogenase (All-Trans), EC 1.1.1.1, 1.1.1.105
   NAD+ + All-trans-Retinol ⇌ H+ + NADH + All-trans-Retinal  (cytosol)
   Genes: ROTMU0001_RS03010 [WP_005508058.1] or ROTMU0001_RS07050 [WP_005506884.1] or adhP [ROTMU0001_RS03295] or ROTMU0001_RS01645 [WP_005507785.1]
   Rhea 21287; KEGG R02124; MetaNetX MNXR103439

2. Retinol Isomerase (11-Cis), EC 5.2.1.7
   All-trans-Retinol ⇌ 11-cis-retinol  (cytosol)
   Genes: tpiA [WP_005509126.1]
   MetaNetX MNXR104002

3. Long-Chain-Alcohol O-Fatty-Acyltransferase, EC 2.3.1.75, 2.3.1.76, 2.3.1.135
   Palmitoyl-CoA (n-C16:0CoA) + 11-cis-retinol ⇌ 11-Cis-Retinyl-Palmitate + CoA  (cytosol)
   Genes: pta [ROTMU0001_RS01180] or pta [WP_005507676.1]
   KEGG R08381

4. Acyl-CoA:retinol O-acyltransferase
   Acyl coenzyme A + All-trans-Retinol ⇌ Retinyl Ester + CoA + H+  (cytosol)
   Genes: pta [WP_005507676.1] or pta [ROTMU0001_RS01180]

Subsystem: Vitamin A metabolism